29391.22 (emmamglass/PATHGENN): Purine metabolism
Organism: Gemella morbillorum
66 reactions and 66 genes.
The model file names no subsystems; reactions are grouped by the subsystem or pathway that their identifiers have in BiGG, VMH, KEGG or MetaCyc, so a group may be only a fragment of its pathway.
Gene identifiers with a prefix, such as bsm:BSM4216_1279, appear to be sequence matches in KEGG and can belong to other species.

reaction | equation | compartment | EC | gene rule | PMID
rxn31973_c: 5'-Nucleotidase | AMP + H2O → Adenosine + Phosphate | cytosol | 3.1.3.5 | bsm:BSM4216_1279 or bcir:C2I06_22655 | -
rxn30188_c: Purine Nucleoside Phosphorylase | Phosphate + Adenosine ⇌ Adenine + Ribose 1-phosphate | cytosol | 2.4.2.1 | gmo:NCTC11323_01233 or gmo:NCTC11323_00124 | -
rxn38024_c: ADENPRIBOSYLTRAN-RXN | Adenine + PRPP → PPi + AMP + H+ | cytosol | 2.4.2.7, 2.4.2.8 | gmo:NCTC11323_01640 or syf:Synpcc7942_2454 or gmo:NCTC11323_00895 | -
rxn01859_c: Deoxyadenosine:orthophosphate ribosyltransferase | Adenine + deoxyribose-1-phosphate → Phosphate + Deoxyadenosine | cytosol | 2.4.2.1 | gmo:NCTC11323_01233 or gmo:NCTC11323_00124 | -
rxn01358_c: Inosine:Phosphate Alpha-D-Ribosyltransferase | HYXN + Ribose 1-phosphate → Phosphate + Inosine | cytosol | 2.4.2.1, 2.4.2.15 | gmo:NCTC11323_01233 or gmo:NCTC11323_00124 | -
rxn30907_c: 5'-AMP nucleotidase | IMP + H2O ⇌ Inosine + Phosphate | cytosol | 3.1.3.5, 3.1.3.99 | bsm:BSM4216_1279 or bcir:C2I06_22655 | -
rxn33382_c: Xanthosine:Orthophosphate Ribosyltransferase | XAN + Ribose 1-phosphate → Phosphate + Xanthosine | cytosol | 2.4.2.-, 2.4.2.1 | gmo:NCTC11323_01233 or gmo:NCTC11323_00124 | -
rxn30189_c: Purine Nucleoside Phosphorylase | Guanine + Ribose 1-phosphate → Phosphate + Guanosine | cytosol | 2.4.2.1, 2.4.2.15 | gmo:NCTC11323_01233 or gmo:NCTC11323_00124 | -
rxn30908_c: 5'-AMP nucleotidase | GMP + H2O ⇌ Guanosine + Phosphate | cytosol | 3.1.3.5 | bsm:BSM4216_1279 or bcir:C2I06_22655 | -
rxn33474_c: 2'-Deoxyadenosine 5'-monophosphate phosphohydrolase | dAMP + H2O → Deoxyadenosine + Phosphate | cytosol | 3.1.3.5 | bsm:BSM4216_1279 or bcir:C2I06_22655 | -
rxn28100_c: Glutamine Ribosylpyrophosphate 5-Phosphate Amidotransferase | L-Glutamine + PRPP + H2O → L-Glutamate + 5-Phosphoribosylamine + PPi + H+ | cytosol | 2.4.2.14 | gmo:NCTC11323_00811 | -
rxn27916_c: Phosphoribosylglycinamide Synthetase | ATP + Glycine + 5-Phosphoribosylamine → GAR + ADP + Phosphate + H+ | cytosol | 6.3.4.13 | gmo:NCTC11323_00815 | -
rxn32750_c: Phosphoribosylglycinamide Formyltransferase | 10-Formyltetrahydrofolate + GAR ⇌ H+ + Tetrahydrofolate + N-Formyl-GAR | cytosol | 2.1.2.2 | gmo:NCTC11323_00813 | -
rxn27692_c: 10-Formyltetrahydrofolate:5'-phosphoribosyl-5-amino-4- | 10-Formyltetrahydrofolate + AICAR ⇌ FAICAR + Tetrahydrofolate | cytosol | 2.1.2.3 | gmo:NCTC11323_00814 | -
rxn30710_c: IMP 1,2-hydrolase (decyclizing) | FAICAR → H2O + IMP | cytosol | 2.1.2.3, 3.5.4.10 | gmo:NCTC11323_00814 | -
rxn27944_c: IMP dehydrogenase | H2O + NAD + IMP ⇌ NADH + H+ + XMP | cytosol | 1.1.1.205 | gmo:NCTC11323_01482 or saf:SULAZ_0484 | -
rxn33762_c: Xanthosine 5'-Phosphate Phosphohydrolase | XMP + H2O → Xanthosine + Phosphate | cytosol | 3.1.3.5 | bsm:BSM4216_1279 or bcir:C2I06_22655 | -
rxn27919_c: Gmp Synthetase | ATP + NH3 + XMP → PPi + AMP + 3 H+ + GMP | cytosol | 6.3.4.1, 6.3.5.2 | gmo:NCTC11323_00158 | -
rxn32176_c: Guanylate Kinase | ATP + H+ + GMP ⇌ ADP + GDP | cytosol | 2.7.4.8 | gmo:NCTC11323_01119 | -
rxn38134_c: GMP synthase | H2O + ATP + L-Glutamine + XMP → PPi + AMP + L-Glutamate + 3 H+ + GMP | cytosol | 6.3.5.2 | gmo:NCTC11323_00158 | -
rxn27686_c: ADENYLOSUCCINATE-SYNTHASE-RXN | GTP + L-Aspartate + IMP → Phosphate + GDP + 2 H+ + Adenylosuccinate | cytosol | 6.3.4.4 | gmo:NCTC11323_00818 | -
rxn27708_c: 6-N-(1,2-dicarboxyethyl)AMP AMP-lyase | Adenylosuccinate ⇌ AMP + Fumarate | cytosol | 4.3.2.2 | gmo:NCTC11323_00816 | -
rxn35698_c: 6-N-(1,2-Dicarboxyethyl)Amp Amp-Lyase | SAICAR ⇌ Fumarate + AICAR | cytosol | 4.3.2.2 | gmo:NCTC11323_00816 | -
rxn32174_c: Phosphoribosylformylglycinamidine Synthase | N-Formyl-GAR + H2O + ATP + L-Glutamine → ADP + Phosphate + L-Glutamate + H+ + 5'-Phosphoribosylformylglycinamidine | cytosol | 6.3.5.3 | gmo:NCTC11323_00809 | -
rxn32851_c: Phosphoribosylformylglycinamidine Cyclo-Ligase | 5'-Phosphoribosylformylglycinamidine + ATP ⇌ AIR + ADP + Phosphate + H+ | cytosol | 6.3.3.1 | gmo:NCTC11323_00812 | -
rxn05114_c: 5-Amino-1-(5-Phospho-D-Ribosyl)Imidazole:Carbon-Dioxide Ligase (Adp-Forming) | H2CO3 + ATP + AIR → 5-phosphoribosyl-5-carboxyaminoimidazole + ADP + Phosphate + 2 H+ | cytosol | 6.3.4.18 | gmo:NCTC11323_00808 | -
rxn33490_c: Sulfate Adenylyltransferase | APS + PPi → Sulfate + ATP | cytosol | 2.7.7.4 | pcay:FRD00_13355 or aaj:BOQ57_18625 or brk:CWS35_01960 or efal:FH779_11860 or rpd:RPD_1153 or rpe:RPE_1761 or ruj:E5Z56_09535 or gur:Gura_3828 | -
rxn27688_c: Adenylylsulfate Kinase | ATP + APS ⇌ 3-phosphoadenylylsulfate + ADP + H+ | cytosol | 2.7.1.25 | pcay:FRD00_13355 or brk:CWS35_01960 or rpd:RPD_1153 or rpe:RPE_1761 or gur:Gura_3828 | -
rxn35431_c: APS:ATP adenylyltransferase | ATP + APS → Sulfate + H+ + AppppA | cytosol | 2.7.7.53 | bcv:Bcav_1499 | -
rxn35438_c: Bis(5'-Nucleosyl)-Tetraphosphatase (Symmetrical) | H2O + AppppA ⇌ 2 ADP | cytosol | 3.6.1.41 | cace:CACET_c38350 | -
rxn35428_c: ADP:ATP adenylyltransferase | ATP + ADP → Phosphate + H+ + AppppA | cytosol | 2.7.7.53 | bcv:Bcav_1499 | -
rxn38233_c: 3.6.4.9-RXN | H2O + ATP → ADP + Phosphate + H+ | cytosol | 3.6.1.15, 3.6.1.3, 3.6.1.5 | lre:Lreu_0431 or saf:SULAZ_1426 or srg:XF24_00633 or dvl:Dvul_0060 or gmo:NCTC11323_01506 or gmo:NCTC11323_01685 or ccm:Ccan_18410 | -
rxn32969_c: Hypoxanthine Phosphoribosyltransferase | HYXN + PRPP → PPi + H+ + IMP | cytosol | 2.4.2.8 | gmo:NCTC11323_01640 | -
rxn32386_c: Diphosphate 5-Phospho-Alpha-D-Ribosyltransferase | PRPP + Guanine → PPi + H+ + GMP | cytosol | 2.4.2.22, 2.4.2.7, 2.4.2.8 | gmo:NCTC11323_01640 or syf:Synpcc7942_2454 or gmo:NCTC11323_00895 or eav:EH197_15945 or gmo:NCTC11323_01483 | -
rxn02518_c: 2'-Deoxyinosine-5'-triphosphate pyrophosphohydrolase | dITP + H2O → dIMP + PPi + 2 H+ | cytosol | 3.6.1.-, 3.6.1.19 | gmo:NCTC11323_00880 or hadh:FRZ61_49710 | -
rxn01962_c: XTP pyrophosphohydrolase | XTP + H2O → PPi + 2 H+ + XMP | cytosol | 3.6.1.-, 3.6.1.19, 3.6.1.66 | gmo:NCTC11323_00880 or hadh:FRZ61_49710 | -
rxn33568_c: GTP diphosphohydrolase (diphosphate-forming) | H2O + GTP → PPi + 2 H+ + GMP | cytosol | 3.6.1.19, 3.6.1.8 | gmo:NCTC11323_00880 or hadh:FRZ61_49710 | -
rxn32148_c: Inosine 5'-triphosphate pyrophosphohydrolase | ITP + H2O → PPi + 2 H+ + IMP | cytosol | 3.6.1.-, 3.6.1.19, 3.6.1.8 | gmo:NCTC11323_00880 or hadh:FRZ61_49710 | -
rxn33193_c: Gtp Diphosphokinase | ATP + GTP ⇌ Guanosine 5'-triphosphate,3'-diphosphate + AMP + 2 H+ | cytosol | 2.7.6.5 | gmo:NCTC11323_00568 or gmo:NCTC11323_00120 | -
rxn33412_c: Guanosine-5'-Triphosphate,3'-Diphosphate Pyrophosphatase | H2O + Guanosine 5'-triphosphate,3'-diphosphate → Phosphate + H+ + Guanosine 3',5'-bis(diphosphate) | cytosol | 3.6.1.11, 3.6.1.40 | thet:F1847_00030 | -
rxn33062_c: Guanosine-3',5'-bis(diphosphate) 3'-pyrophosphohydrolase | Guanosine 3',5'-bis(diphosphate) + H2O → GDP + PPi | cytosol | 3.1.7.2 | gmo:NCTC11323_00568 | -
rxn30429_c: 2'-Deoxyguanosine 5'-diphosphate:oxidized-thioredoxin | GDP + trdrd ⇌ dGDP + H2O + trdox | cytosol | 1.17.4.1 | mkc:kam1_1083 or mkr:MKOR_38700 or gmo:NCTC11323_00270 or pzi:CWO85_01355 or gmo:NCTC11323_00269 | -
rxn35430_c: dATP:pyruvate O2-phosphotransferase | Phosphoenolpyruvate + H+ + dGDP ⇌ Pyruvate + dGTP | cytosol | 2.7.1.40 | gmo:NCTC11323_01616 or gmo:NCTC11323_00387 | -
rxn35442_c: GTP:pyruvate 2-O-phosphotransferase | GDP + Phosphoenolpyruvate + H+ ⇌ Pyruvate + GTP | cytosol | 2.7.1.40 | gmo:NCTC11323_01616 or gmo:NCTC11323_00387 | -
rxn35439_c: dATP:pyruvate 2-O-phosphotransferase | Phosphoenolpyruvate + H+ + dADP ⇌ dATP + Pyruvate | cytosol | 2.7.1.40 | gmo:NCTC11323_01616 or gmo:NCTC11323_00387 | -
rxn32974_c: 2'-Deoxyguanosine 5'-triphosphate diphosphohydrolase | dGTP + H2O → PPi + 2 H+ + dGMP | cytosol | 3.6.1.-, 3.6.1.19 | gmo:NCTC11323_00880 or hadh:FRZ61_49710 | -
rxn32378_c: 2'-Deoxyguanosine 5'-monophosphate phosphohydrolase | dGMP + H2O → Deoxyguanosine + Phosphate | cytosol | 3.1.3.5 | bsm:BSM4216_1279 or bcir:C2I06_22655 | -
rxn32939_c: Dgmp Phosphotransferase | ATP + H+ + dGMP ⇌ ADP + dGDP | cytosol | 2.7.4.12, 2.7.4.8 | gmo:NCTC11323_01119 | -
rxn30428_c: 2'-Deoxyadenosine 5'-diphosphate:oxidized-thioredoxin | ADP + trdrd ⇌ dADP + H2O + trdox | cytosol | 1.17.4.1 | mkc:kam1_1083 or mkr:MKOR_38700 or gmo:NCTC11323_00270 or pzi:CWO85_01355 or gmo:NCTC11323_00269 | -
rxn32473_c: Atp:Damp Phosphotransferase | ATP + H+ + dAMP ⇌ ADP + dADP | cytosol | 2.7.4.11, 2.7.4.3 | gmo:NCTC11323_01578 | -
rxn35429_c: Adenylate Cyclase, Nucleus | ATP → PPi + H+ + cAMP | cytosol | 4.6.1.1 | bof:FQV39_14725 or pagh:NIES204_15060 or mic:Mic7113_5472 or arp:NIES39_E02730 or len:LEP3755_10520 or ter:Tery_3412 or aba:Acid345_2395 | -
rxn35432_c: Adenosine 3',5'-Phosphate 5'-Nucleotidohydrolase, Nucleus | cAMP + H2O → AMP + H+ | cytosol | 3.1.4.17, 3.1.4.53 | nbv:T478_0418 or ccoh:SAMEA4530647_0482 | -
rxn35443_c: Guanylate Cyclase, Nucleus | GTP → cGMP + PPi + H+ | cytosol | 4.6.1.1, 4.6.1.2 | bof:FQV39_14725 or pagh:NIES204_15060 or mic:Mic7113_5472 or arp:NIES39_E02730 or len:LEP3755_10520 or ter:Tery_3412 or aba:Acid345_2395 | -
rxn03039_c: 1-(5'-Phosphoribosyl)-5-Amino-4-Imidazolecarboxamide:Pyrophosphate Phosphoribosyltransferase | 5-Amino-4-imidazolecarboxyamide + PRPP → AICAR + PPi + H+ | cytosol | 2.4.2.7 | syf:Synpcc7942_2454 or gmo:NCTC11323_00895 | -
rxn37546_c: Phosphoribosylaminoimidazole-Succinocarboxamide Synthetase | 5'-Phosphoribosyl-4-carboxy-5-aminoimidazole + ATP + L-Aspartate → SAICAR + ADP + Phosphate + 2 H+ | cytosol | 6.3.2.6 | gmo:NCTC11323_00810 | -
rxn01446_c: Deoxyguanosine:orthophosphate ribosyltransferase | Guanine + deoxyribose-1-phosphate → Phosphate + Deoxyguanosine | cytosol | 2.4.2.1, 2.4.2.4 | gmo:NCTC11323_01233 or gmo:NCTC11323_00124 | -
rxn01985_c: Deoxyinosine:orthophosphate ribosyltransferase | HYXN + deoxyribose-1-phosphate → Deoxyinosine + Phosphate | cytosol | 2.4.2.1, 2.4.2.4 | gmo:NCTC11323_01233 or gmo:NCTC11323_00124 | -
rxn19339_c: 2',3'-Cyclic GMP 3'-nucleotidohydrolase | 2',3'-Cyclic GMP + H2O ⇌ Gp + H+ | cytosol | 3.1.4.16 | bcir:C2I06_22655 | -
rxn17765_c: 3'-nucleotidase (GMP) | H2O + Gp → Phosphate + Guanosine | cytosol | 3.1.3.6 | bcir:C2I06_22655 | -
rxn19338_c: 2',3'-Cyclic AMP 3'-nucleotidohydrolase | 2',3'-Cyclic AMP + H2O ⇌ 3'-AMP + H+ | cytosol | 3.1.4.16 | bcir:C2I06_22655 | -
rxn17763_c: 3'-Adenosine monophosphate phosphohydrolase | H2O + 3'-AMP → Phosphate + Adenosine | cytosol | 3.1.3.6 | bcir:C2I06_22655 | -
rxn28560_c: Adp-Ribose Pyrophosphatase | ADPribose + H2O → AMP + 2 H+ + ribose-5-phosphate | cytosol | 3.6.1.-, 3.6.1.13, 3.6.1.21 | gmo:NCTC11323_00257 or cac:CA_C1854 | -
rxn05115_c: 5-carboxyamino-1-(5-phospho-D-ribosyl)imidazole carboxymutase | 5'-Phosphoribosyl-4-carboxy-5-aminoimidazole → H+ + 5-phosphoribosyl-5-carboxyaminoimidazole | cytosol | 5.4.99.18 | gmo:NCTC11323_00807 | -
rxn33256_c: Guanine Deaminase | H2O + H+ + Guanine → NH3 + XAN | cytosol | 3.5.4.3 | gmo:NCTC11323_00595 | -
rxn33365_c: Xmp:Pyrophosphate Phosphoribosyltransferase | XAN + PRPP → PPi + H+ + XMP | cytosol | 2.4.2.22, 2.4.2.8 | gmo:NCTC11323_01640 or eav:EH197_15945 or gmo:NCTC11323_01483 | -
rxn27685_c: Adenylokinase | ATP + AMP + H+ ⇌ 2 ADP | cytosol | 2.7.4.3 | gmo:NCTC11323_01578 | -